Transport, extracellular in Staphylococcus aureus subsp aureus USA300 TCH959 (part 1 of 2)
Subsystem of AGORA2 Staphylococcus aureus subsp aureus USA300 TCH959, a genome-scale metabolic model of Staphylococcus aureus subsp aureus USA300 TCH959, version 2.01. It holds 178 reactions and 129 genes.

reaction | equation | compartment | EC | gene rule | PMID
26DAPt2r: meso-2,6-Diaminoheptanedioate transport via proton symport, reversible | meso-2,6-Diaminoheptanedioate [extracellular space] + H+ [extracellular space] ⇌ meso-2,6-Diaminoheptanedioate [cytosol] + H+ [cytosol] | several | - | - | -
2OBUTt2r: 2-Oxobutanoate transport via proton symport, reversible | 2-Oxobutanoate [extracellular space] + H+ [extracellular space] ⇌ 2-Oxobutanoate [cytosol] + H+ [cytosol] | several | - | - | -
ACALDt: Acetaldehyde Reversible Transport | Acetaldehyde [extracellular space] ⇌ Acetaldehyde [cytosol] | several | - | - | -
ACGApts: N-Acetyl-D-glucosamine transport via PEP:Pyr PTS | N-acetyl-D-glucosamine [extracellular space] + Phosphoenolpyruvate [cytosol] → N-acetyl-D-glucosamine 6-phosphate(2-) [cytosol] + Pyruvate [cytosol] | several | 2.7.1.69 | (HMPREF0776_RS11175 or HMPREF0776_RS06380) and HMPREF0776_RS02925 and unknown gene and (HMPREF0776_RS06380 or HMPREF0776_RS11175) | -
ACNAMabc: N-acetylneuraminic acid uptake via ABC transporter | N-acetylneuraminate [extracellular space] + ATP [cytosol] + H2O [cytosol] → N-acetylneuraminate [cytosol] + ADP [cytosol] + H+ [cytosol] + phosphate [cytosol] | several | - | - | -
ACTNdiff: R acetoin diffusion | (R)-Acetoin [extracellular space] ⇌ (R)-Acetoin [cytosol] | several | - | - | -
ACtr: acetate transporter | Acetate [extracellular space] ⇌ Acetate [cytosol] | several | - | - | -
ADNCNT3tc: Adenosine Transport Cnt3 | Adenosine [extracellular space] + H+ [extracellular space] ⇌ Adenosine [cytosol] + H+ [cytosol] | several | - | HMPREF0776_RS00120 | -
AKGt2r: 2-oxoglutarate reversible transport via symport | 2-Oxoglutarate [extracellular space] + H+ [extracellular space] ⇌ 2-Oxoglutarate [cytosol] + H+ [cytosol] | several | - | HMPREF0776_RS10010 | -
ALAASPabc: L-alanyl-L-aspartate transport via ABC system | L-alanyl-L-aspartate [extracellular space] + ATP [cytosol] + H2O [cytosol] → ADP [cytosol] + L-alanyl-L-aspartate [cytosol] + H+ [cytosol] + phosphate [cytosol] | several | - | (HMPREF0776_RS02460 or HMPREF0776_RS02440) or (HMPREF0776_RS02430 or HMPREF0776_RS02470) or (HMPREF0776_RS02455 or HMPREF0776_RS02435) or HMPREF0776_RS08840 or (HMPREF0776_RS02450 or HMPREF0776_RS02445 or HMPREF0776_RS11020) | -
ALAGLNabc: L-alanyl-L-glutamine transport via ABC system | L-alanyl-L-glutamine [extracellular space] + ATP [cytosol] + H2O [cytosol] → ADP [cytosol] + L-alanyl-L-glutamine [cytosol] + H+ [cytosol] + phosphate [cytosol] | several | - | (HMPREF0776_RS02440 or HMPREF0776_RS02460) or (HMPREF0776_RS02470 or HMPREF0776_RS02430) or (HMPREF0776_RS02455 or HMPREF0776_RS02435) or HMPREF0776_RS08840 or (HMPREF0776_RS02445 or HMPREF0776_RS02450 or HMPREF0776_RS11020) | -
ALAGLUabc: L-alanyl-L-glutamate transport via ABC system | L-alanyl-L-glutamate [extracellular space] + ATP [cytosol] + H2O [cytosol] → ADP [cytosol] + L-alanyl-L-glutamate [cytosol] + H+ [cytosol] + phosphate [cytosol] | several | - | (HMPREF0776_RS02460 or HMPREF0776_RS02440) or (HMPREF0776_RS02470 or HMPREF0776_RS02430) or (HMPREF0776_RS02455 or HMPREF0776_RS02435) or HMPREF0776_RS08840 or (HMPREF0776_RS11020 or HMPREF0776_RS02450 or HMPREF0776_RS02445) | -
ALAGLYabc: L-alanylglycine transport via ABC system | L-alanylglycine [extracellular space] + ATP [cytosol] + H2O [cytosol] → ADP [cytosol] + L-alanylglycine [cytosol] + H+ [cytosol] + phosphate [cytosol] | several | - | (HMPREF0776_RS02440 or HMPREF0776_RS02460) or (HMPREF0776_RS02470 or HMPREF0776_RS02430) or (HMPREF0776_RS02455 or HMPREF0776_RS02435) or HMPREF0776_RS08840 or (HMPREF0776_RS11020 or HMPREF0776_RS02445 or HMPREF0776_RS02450) | -
ALAHISabc: L-alanyl-L-histidine transport via ABC system | L-alanyl-L-histidine [extracellular space] + ATP [cytosol] + H2O [cytosol] → ADP [cytosol] + L-alanyl-L-histidine [cytosol] + H+ [cytosol] + phosphate [cytosol] | several | - | (HMPREF0776_RS02460 or HMPREF0776_RS02440) or (HMPREF0776_RS02430 or HMPREF0776_RS02470) or (HMPREF0776_RS02455 or HMPREF0776_RS02435) or HMPREF0776_RS08840 or (HMPREF0776_RS11020 or HMPREF0776_RS02445 or HMPREF0776_RS02450) | -
ALALEUabc: L-alanyl-L-leucine transport via ABC system | L-alanyl-L-leucine [extracellular space] + ATP [cytosol] + H2O [cytosol] → ADP [cytosol] + L-alanyl-L-leucine [cytosol] + H+ [cytosol] + phosphate [cytosol] | several | - | (HMPREF0776_RS02440 or HMPREF0776_RS02460) or (HMPREF0776_RS02470 or HMPREF0776_RS02430) or (HMPREF0776_RS02435 or HMPREF0776_RS02455) or HMPREF0776_RS08840 or (HMPREF0776_RS11020 or HMPREF0776_RS02450 or HMPREF0776_RS02445) | -
ALATHRabc: L-alanyl-L-threonine transport via ABC system | L-alanyl-L-threonine [extracellular space] + ATP [cytosol] + H2O [cytosol] → ADP [cytosol] + L-alanyl-L-threonine [cytosol] + H+ [cytosol] + phosphate [cytosol] | several | - | (HMPREF0776_RS02440 or HMPREF0776_RS02460) or (HMPREF0776_RS02470 or HMPREF0776_RS02430) or (HMPREF0776_RS02455 or HMPREF0776_RS02435) or HMPREF0776_RS08840 or (HMPREF0776_RS02450 or HMPREF0776_RS02445 or HMPREF0776_RS11020) | -
ALAt2: L-alanine transport in via proton symport | L-alanine [extracellular space] + H+ [extracellular space] → L-alanine [cytosol] + H+ [cytosol] | several | - | HMPREF0776_RS04435 | -
ALAt4r: Alanine-Sodium symporter | L-alanine [extracellular space] + Sodium [extracellular space] ⇌ L-alanine [cytosol] + Sodium [cytosol] | several | - | HMPREF0776_RS02555 | -
ARBTpts: arbutin transport via PEP:Pyr PTS | Arbutin [extracellular space] + Phosphoenolpyruvate [cytosol] → Arbutin 6-phosphate [cytosol] + Pyruvate [cytosol] | several | - | HMPREF0776_RS02925 and unknown genes | -
ARBabc: L-arabinose transport via ABC system | L-arabinose [extracellular space] + ATP [cytosol] + H2O [cytosol] → ADP [cytosol] + L-arabinose [cytosol] + H+ [cytosol] + phosphate [cytosol] | several | 3.6.3.17 | HMPREF0776_RS10890 | -
ARGt2: L arginine transport in via proton symport | L-arginine [extracellular space] + H+ [extracellular space] → L-arginine [cytosol] + H+ [cytosol] | several | - | - | -
r1667: Y+Lat2 Utilized Transport | L-arginine [extracellular space] + Ornithine [cytosol] ⇌ L-arginine [cytosol] + Ornithine [extracellular space] | several | - | HMPREF0776_RS03400 or HMPREF0776_RS09705 | -
ARSENBabc: arsenobetaine transport in via ABC system | Arsenobetaine [extracellular space] + ATP [cytosol] + H2O [cytosol] → ADP [cytosol] + Arsenobetaine [cytosol] + H+ [cytosol] + phosphate [cytosol] | several | - | unknown genes and HMPREF0776_RS01200 | -
ARSENBt2: arsenobetaine transport in via proton symport | Arsenobetaine [extracellular space] + H+ [extracellular space] ⇌ Arsenobetaine [cytosol] + H+ [cytosol] | several | - | HMPREF0776_RS04390 or HMPREF0776_RS07355 | -
ASO3t: arsenite transport via diffusion | arsenite [extracellular space] ⇌ arsenite [cytosol] | several | - | HMPREF0776_RS06630 | -
ASO4t: Arsenate transport via permease | arsenate [extracellular space] ⇌ arsenate [cytosol] | several | - | HMPREF0776_RS06630 | -
ASPt2r: L-aspartate reversible transport via proton symport | L-aspartate [extracellular space] + H+ [extracellular space] ⇌ L-aspartate [cytosol] + H+ [cytosol] | several | - | HMPREF0776_RS08375 | -
BTNabc: Biotin transport via ABC system | ATP [cytosol] + Biotin [extracellular space] + H2O [cytosol] → ADP [cytosol] + Biotin [cytosol] + H+ [cytosol] + phosphate [cytosol] | several | - | HMPREF0776_RS07845 | -
BZAMt2r: Benzamide transport via proton symport | Benzamide [extracellular space] + H+ [extracellular space] ⇌ Benzamide [cytosol] + H+ [cytosol] | several | - | - | -
BZte: beta-glucuronidase reaction product export Benzoate | benzoate [cytosol] → benzoate [extracellular space] | several | - | - | -
CAt4i: Calcium transport via proton antiport, irreversible | calcium(2+) [extracellular space] + H+ [cytosol] → calcium(2+) [cytosol] + H+ [extracellular space] | several | - | - | -
CD2abc1: cadmium transport out via ABC system | ATP [cytosol] + Cadmium [cytosol] + H2O [cytosol] → ADP [cytosol] + Cadmium [extracellular space] + H+ [cytosol] + phosphate [cytosol] | several | 3.6.3.3, 3.6.3.46 | HMPREF0776_RS09280 | -
CGLYabc: L-cysteinylglycine transport via ABC system | ATP [cytosol] + L-cysteinylglycine [extracellular space] + H2O [cytosol] → ADP [cytosol] + L-cysteinylglycine [cytosol] + H+ [cytosol] + phosphate [cytosol] | several | - | (HMPREF0776_RS02460 or HMPREF0776_RS02440) or (HMPREF0776_RS02470 or HMPREF0776_RS02430) or (HMPREF0776_RS02435 or HMPREF0776_RS02455) or HMPREF0776_RS08840 or (HMPREF0776_RS11020 or HMPREF0776_RS02445 or HMPREF0776_RS02450) | -
CHLabc: choline transport via ABC system | ATP [cytosol] + Choline [extracellular space] + H2O [cytosol] → ADP [cytosol] + Choline [cytosol] + H+ [cytosol] + phosphate [cytosol] | several | - | (HMPREF0776_RS08735 and HMPREF0776_RS08740 and HMPREF0776_RS08730 and HMPREF0776_RS08725) or HMPREF0776_RS01205 | -
CHLt2r: choline transport via proton symport, reversible | Choline [extracellular space] + H+ [extracellular space] ⇌ Choline [cytosol] + H+ [cytosol] | several | - | HMPREF0776_RS09575 | -
CHOLabc: Choline ABC transport | ATP [cytosol] + Choline sulfate [extracellular space] + H2O [cytosol] → ADP [cytosol] + Choline sulfate [cytosol] + H+ [cytosol] + phosphate [cytosol] | several | - | HMPREF0776_RS08725 and HMPREF0776_RS08730 and HMPREF0776_RS08740 and HMPREF0776_RS08735 | -
CO2t: CO2 Transporter via Diffusion | CO2 [extracellular space] ⇌ CO2 [cytosol] | several | - | - | -
COBALTt5: cobalt transport in/out via permease (no H+) | Co2+ [cytosol] ⇌ Co2+ [extracellular space] | several | - | HMPREF0776_RS08345 or HMPREF0776_RS08180 | -
CRNabc: L-carnitine transport via ABC system | ATP [cytosol] + L-Carnitine [extracellular space] + H2O [cytosol] → ADP [cytosol] + L-Carnitine [cytosol] + H+ [cytosol] + phosphate [cytosol] | several | - | HMPREF0776_RS08735 and HMPREF0776_RS08740 and HMPREF0776_RS08725 and HMPREF0776_RS08730 | -
CTBTabc: Crotono-betaine ABC transport | ATP [cytosol] + crotonobetaine [extracellular space] + H2O [cytosol] → ADP [cytosol] + crotonobetaine [cytosol] + H+ [cytosol] + phosphate [cytosol] | several | - | unknown genes and HMPREF0776_RS01200 | -
CYSabc: L-cysteine transport via ABC system | ATP [cytosol] + L-cysteine [extracellular space] + H2O [cytosol] → ADP [cytosol] + L-cysteine [cytosol] + H+ [cytosol] + phosphate [cytosol] | several | 3.6.3.21 | HMPREF0776_RS08530 | -
CYTDt2: cytidine transport in via proton symport | Cytidine [extracellular space] + H+ [extracellular space] → Cytidine [cytosol] + H+ [cytosol] | several | - | HMPREF0776_RS00120 | -
CYTDt4: Cytidine Transport in via Sodium Symport | Cytidine [extracellular space] + Sodium [extracellular space] → Cytidine [cytosol] + Sodium [cytosol] | several | - | HMPREF0776_RS11480 | -
DADNt2r: deoxyadenosine transport in via proton symport reversible | 2-deoxyadenosine [extracellular space] + H+ [extracellular space] ⇌ 2-deoxyadenosine [cytosol] + H+ [cytosol] | several | - | HMPREF0776_RS00120 and unknown gene | -
DALAt2r: D-Alanine Transport via Proton Symport | D-alanine [extracellular space] + H+ [extracellular space] ⇌ D-alanine [cytosol] + H+ [cytosol] | several | - | (HMPREF0776_RS08675 or HMPREF0776_RS06220) or HMPREF0776_RS04435 or (unknown gene and (HMPREF0776_RS08675 or HMPREF0776_RS06220)) | -
DCYTt2r: deoxycytidine transport in via proton symport reversible | Deoxycytidine [extracellular space] + H+ [extracellular space] ⇌ Deoxycytidine [cytosol] + H+ [cytosol] | several | - | HMPREF0776_RS00120 | -
DFDCYTDabc: Gemcitabine (2,2-difluorodeoxycytidine) Purine nucleoside ABC transporter | ATP [cytosol] + Gemcitabine [extracellular space] + H2O [cytosol] → ADP [cytosol] + Gemcitabine [cytosol] + H+ [cytosol] + phosphate [cytosol] | several | - | - | -
DFDURIte: 2,2-Difluorodeoxyuridine export | 2,2-Difluorodeoxyuridine [cytosol] → 2,2-Difluorodeoxyuridine [extracellular space] | several | - | - | -
DGSNt2: deoxyguanosine transport in via proton symport | Deoxyguanosine [extracellular space] + H+ [extracellular space] → Deoxyguanosine [cytosol] + H+ [cytosol] | several | - | HMPREF0776_RS00120 | -
DINSt2: deoxyinosine transport in via proton symport | Deoxyinosine [extracellular space] + H+ [extracellular space] → Deoxyinosine [cytosol] + H+ [cytosol] | several | - | HMPREF0776_RS00120 | -
DRIBabc: Deoxyribose transport via ABC system | ATP [cytosol] + 2-deoxy-D-ribose [extracellular space] + H2O [cytosol] → ADP [cytosol] + 2-deoxy-D-ribose [cytosol] + H+ [cytosol] + phosphate [cytosol] | several | - | unknown genes and HMPREF0776_RS11200 and unknown gene | -
DSERt2r: d_Serine transport via proton symport | H+ [extracellular space] + D-serine [extracellular space] ⇌ H+ [cytosol] + D-serine [cytosol] | several | - | HMPREF0776_RS06220 or HMPREF0776_RS08675 | -
DURIt2: deoxyuridine transport in via proton symport | Deoxyuridine [extracellular space] + H+ [extracellular space] → Deoxyuridine [cytosol] + H+ [cytosol] | several | - | HMPREF0776_RS00120 | -
D_LACt2: D-Lactate Transport via Proton Symport | H+ [extracellular space] + D-lactate [extracellular space] ⇌ H+ [cytosol] + D-lactate [cytosol] | several | - | - | -
ETOHt2r: ethanol reversible transport via proton symport | Ethanol [extracellular space] + H+ [extracellular space] ⇌ Ethanol [cytosol] + H+ [cytosol] | several | - | - | -
F1PPt: Fucose 1-phosphate transport via phosphate antiport | L-Fucose 1-phosphate [extracellular space] + 2 phosphate [cytosol] ⇌ L-Fucose 1-phosphate [cytosol] + 2 phosphate [extracellular space] | several | - | HMPREF0776_RS10930 | -
FE2abc: iron (II) transport via ABC system | ATP [cytosol] + Fe2+ [extracellular space] + H2O [cytosol] → ADP [cytosol] + Fe2+ [cytosol] + H+ [cytosol] + phosphate [cytosol] | several | - | HMPREF0776_RS09410 or HMPREF0776_RS09240 | -
FE3abc: iron (III) transport via ABC system | ATP [cytosol] + Fe3+ [extracellular space] + H2O [cytosol] → ADP [cytosol] + Fe3+ [cytosol] + H+ [cytosol] + phosphate [cytosol] | several | 3.6.3.30 | - | -
FE3t4: iron III transport | Fe3+ [extracellular space] → Fe3+ [cytosol] | several | - | HMPREF0776_RS11635 and HMPREF0776_RS11640 | -
FECRMabc: Ferrichrome transport via ABC module | ATP [cytosol] + Ferrichrome [extracellular space] + H2O [cytosol] → ADP [cytosol] + Ferrichrome [cytosol] + H+ [cytosol] + phosphate [cytosol] | several | - | (HMPREF0776_RS01280 and HMPREF0776_RS01285 and (HMPREF0776_RS01275 or HMPREF0776_RS01270)) or unknown genes and HMPREF0776_RS00815) or (HMPREF0776_RS07300 and HMPREF0776_RS07305) or (HMPREF0776_RS10425 or HMPREF0776_RS02685 or HMPREF0776_RS07310) | -
FEDCabc: iron (III) dicitrate transport via ABC system | ATP [cytosol] + 2 Citrate [extracellular space] + Fe3+ [extracellular space] + H2O [cytosol] → ADP [cytosol] + 2 Citrate [cytosol] + Fe3+ [cytosol] + H+ [cytosol] + phosphate [cytosol] | several | - | HMPREF0776_RS00630 | -
FORt2r: formate transport in via proton symport | Formate [extracellular space] + H+ [extracellular space] ⇌ Formate [cytosol] + H+ [cytosol] | several | - | HMPREF0776_RS11435 or HMPREF0776_RS08470 | -
FRUpts: D-fructose transport via PEP:Pyr PTS | D-Fructose [extracellular space] + Phosphoenolpyruvate [cytosol] → D-Fructose 1-phosphate [cytosol] + Pyruvate [cytosol] | several | - | unknown gene and HMPREF0776_RS01080 and HMPREF0776_RS02925 and HMPREF0776_RS01080 and HMPREF0776_RS01080 | -
G6Pt6_2: Glucose-6-phosphate transport via phosphate antiport | D-Glucose 6-phosphate [extracellular space] + 2 phosphate [cytosol] → D-Glucose 6-phosphate [cytosol] + 2 phosphate [extracellular space] | several | - | HMPREF0776_RS10930 | -
GALTpts: Galactitol transport via PEP:Pyr PTS | galactitol [extracellular space] + Phosphoenolpyruvate [cytosol] → Galactitol 1-phosphate [cytosol] + Pyruvate [cytosol] | several | - | HMPREF0776_RS11085 and HMPREF0776_RS02925 and HMPREF0776_RS11080 and HMPREF0776_RS11075 and unknown gene | -
GALabc: D-galactose transport via ABC system | ATP [cytosol] + D-Galactose [extracellular space] + H2O [cytosol] → ADP [cytosol] + D-Galactose [cytosol] + H+ [cytosol] + phosphate [cytosol] | several | 3.6.3.17 | - | -
GAMpts: D-glucosamine transport via PEP:Pyr PTS | D-Glucosamine [extracellular space] + Phosphoenolpyruvate [cytosol] → D-Glucosamine 6-phosphate [cytosol] + Pyruvate [cytosol] | several | - | HMPREF0776_RS02925 and unknown gene | -
GBBTNabc: gbbtn[c] ABC transport | ATP [cytosol] + gamma-butyrobetaine [extracellular space] + H2O [cytosol] → ADP [cytosol] + gamma-butyrobetaine [cytosol] + H+ [cytosol] + phosphate [cytosol] | several | - | unknown gene and HMPREF0776_RS01200 and unknown gene | -
GLCNt2r: D-gluconate transport via proton symport, reversible | D-gluconate [extracellular space] + H+ [extracellular space] ⇌ D-gluconate [cytosol] + H+ [cytosol] | several | - | HMPREF0776_RS09000 | -
GLCabc: D-glucose transport via ABC system | ATP [cytosol] + D-glucose [extracellular space] + H2O [cytosol] → ADP [cytosol] + D-glucose [cytosol] + H+ [cytosol] + phosphate [cytosol] | several | 3.6.3.17 | HMPREF0776_RS10890 | -
GLCpts: D-glucose transport via PEP:Pyr PTS | D-glucose [extracellular space] + Phosphoenolpyruvate [cytosol] → D-Glucose 6-phosphate [cytosol] + Pyruvate [cytosol] | several | - | ((HMPREF0776_RS10810 or HMPREF0776_RS09180 or HMPREF0776_RS04800) and (HMPREF0776_RS09180 or HMPREF0776_RS10810) and (HMPREF0776_RS09180 or HMPREF0776_RS10810)) or (unknown gene and (HMPREF0776_RS09180 or HMPREF0776_RS10810) and (HMPREF0776_RS09180 or HMPREF0776_RS10810) and (HMPREF0776_RS10810 or HMPREF0776_RS09180 or HMPREF0776_RS04800) and HMPREF0776_RS02925) or (HMPREF0776_RS11055 and HMPREF0776_RS11055) | -
GLNabc: L-glutamine transport via ABC system | ATP [cytosol] + L-glutamine [extracellular space] + H2O [cytosol] → ADP [cytosol] + L-glutamine [cytosol] + H+ [cytosol] + phosphate [cytosol] | several | 3.6.3.21 | unknown genes and HMPREF0776_RS07110 | -
GLUabc: L-glutamate transport via ABC system | ATP [cytosol] + L-glutamate [extracellular space] + H2O [cytosol] → ADP [cytosol] + L-glutamate [cytosol] + H+ [cytosol] + phosphate [cytosol] | several | 3.6.3.21 | HMPREF0776_RS07115 | -
GLUt2r: L-glutamate transport via proton symport, reversible | L-glutamate [extracellular space] + H+ [extracellular space] ⇌ L-glutamate [cytosol] + H+ [cytosol] | several | - | HMPREF0776_RS08375 | -
GLYASNabc: Glycyl-L-asparagine transport via ABC system | ATP [cytosol] + Glycyl-L-asparagine [extracellular space] + H2O [cytosol] → ADP [cytosol] + Glycyl-L-asparagine [cytosol] + H+ [cytosol] + phosphate [cytosol] | several | - | (HMPREF0776_RS02460 or HMPREF0776_RS02440) or (HMPREF0776_RS02430 or HMPREF0776_RS02470) or (HMPREF0776_RS02455 or HMPREF0776_RS02435) or HMPREF0776_RS08840 or (HMPREF0776_RS11020 or HMPREF0776_RS02445 or HMPREF0776_RS02450) | -
GLYASPabc: Glycyl-L-aspartate transport via ABC system | ATP [cytosol] + Glycyl-L-aspartate [extracellular space] + H2O [cytosol] → ADP [cytosol] + Glycyl-L-aspartate [cytosol] + H+ [cytosol] + phosphate [cytosol] | several | - | (HMPREF0776_RS02440 or HMPREF0776_RS02460) or (HMPREF0776_RS02470 or HMPREF0776_RS02430) or (HMPREF0776_RS02435 or HMPREF0776_RS02455) or HMPREF0776_RS08840 or (HMPREF0776_RS02450 or HMPREF0776_RS02445 or HMPREF0776_RS11020) | -
GLYBabc: Glycine betaine transport via ABC system | ATP [cytosol] + glycine betaine [extracellular space] + H2O [cytosol] → ADP [cytosol] + glycine betaine [cytosol] + H+ [cytosol] + phosphate [cytosol] | several | - | (unknown gene and HMPREF0776_RS01200 and unknown gene) or HMPREF0776_RS01200 | -
GLYBt2r: Glycine betaine transport via proton symport, reversible | glycine betaine [extracellular space] + H+ [extracellular space] ⇌ glycine betaine [cytosol] + H+ [cytosol] | several | - | HMPREF0776_RS07355 or HMPREF0776_RS04390 | -
GLYC3Pti: glycerol-3-phosphate transport in via proton symport irreversible | Glycerol 3-phosphate [extracellular space] + H+ [extracellular space] → Glycerol 3-phosphate [cytosol] + H+ [cytosol] | several | - | HMPREF0776_RS11600 | -
GLYCYSabc: Gly-Cys ABC transporter | ATP [cytosol] + Gly-Cys [extracellular space] + H2O [cytosol] → ADP [cytosol] + Gly-Cys [cytosol] + H+ [cytosol] + phosphate [cytosol] | several | - | (HMPREF0776_RS02460 or HMPREF0776_RS02440) or (HMPREF0776_RS02430 or HMPREF0776_RS02470) or (HMPREF0776_RS02435 or HMPREF0776_RS02455) or HMPREF0776_RS08840 or (HMPREF0776_RS02450 or HMPREF0776_RS02445 or HMPREF0776_RS11020) | -
GLYCt: Glycerol Transport via Channel | Glycerol [cytosol] ⇌ Glycerol [extracellular space] | several | - | HMPREF0776_RS04070 | -
GLYGLNabc: Glycyl-L-glutamine transport via ABC system | ATP [cytosol] + Glycyl-L-glutamine [extracellular space] + H2O [cytosol] → ADP [cytosol] + Glycyl-L-glutamine [cytosol] + H+ [cytosol] + phosphate [cytosol] | several | - | (HMPREF0776_RS02440 or HMPREF0776_RS02460) or (HMPREF0776_RS02470 or HMPREF0776_RS02430) or (HMPREF0776_RS02435 or HMPREF0776_RS02455) or HMPREF0776_RS08840 or (HMPREF0776_RS11020 or HMPREF0776_RS02445 or HMPREF0776_RS02450) | -
GLYGLUabc: Glycyl-L-glutamate transport via ABC system | ATP [cytosol] + Glycyl-L-glutamate [extracellular space] + H2O [cytosol] → ADP [cytosol] + Glycyl-L-glutamate [cytosol] + H+ [cytosol] + phosphate [cytosol] | several | - | (HMPREF0776_RS02460 or HMPREF0776_RS02440) or (HMPREF0776_RS02470 or HMPREF0776_RS02430) or (HMPREF0776_RS02435 or HMPREF0776_RS02455) or HMPREF0776_RS08840 or (HMPREF0776_RS11020 or HMPREF0776_RS02450 or HMPREF0776_RS02445) | -
GLYLEUPEPT1tc: Transport of Glycylleucine by the Apical Pept1 Amino Acid Transporters | Glycylleucine [extracellular space] + H+ [extracellular space] → Glycylleucine [cytosol] + H+ [cytosol] | several | - | (HMPREF0776_RS02460 or HMPREF0776_RS02440) or (HMPREF0776_RS02430 or HMPREF0776_RS02470) or (HMPREF0776_RS02455 or HMPREF0776_RS02435) or HMPREF0776_RS08840 or (HMPREF0776_RS02450 or HMPREF0776_RS02445 or HMPREF0776_RS11020) | -